Clostridium_innocuum_HFG2 (aitorres2/Analysis-of-Metabolic-Interactions-in-a-Synthetic-Consortium-Including-Butyrogenic-Gut-Microbes): stearate biosynthesis II (bacteria and plants)
Organism: [Clostridium] innocuum
51 reactions and 6 genes.

1. Dodecanoyl-[acyl-carrier protein]:malonyl-CoA C-acyltransferase(decarboxylating, oxoacyl- and enoyl-reducing), EC 1.3.1.9
   H+ + NADH + (2E)-Dodecenoyl-[acp] → NAD + Dodecanoyl-ACP  (cytosol)
   Genes: contig_8_70852_70085 or contig_46_42295_41393

2. dodecanoyl-[acyl-carrier-protein]:malonyl-[acyl-carrier-protein] C-acyltransferase (decarboxylating), EC 2.3.1.179, 2.3.1.41
   H+ + Dodecanoyl-ACP + Malonyl-acyl-carrierprotein- → CO2 + 3-oxotetradecanoyl-acp + ACP  (cytosol)
   Genes: contig_8_70852_70085 or contig_46_38534_37311 or contig_46_43280_42312

3. Dodecanoyl-[acyl-carrier-protein] hydrolase, EC 3.1.2.21
   H2O + Dodecanoyl-ACP → H+ + ACP + ddca  (cytosol)
   Genes: contig_11_17514_15490 or contig_46_144516_142135

4. (3R)-3-Hydroxybutanoyl-[acyl-carrier-protein] hydro-lyase, EC 4.2.1.59, 4.2.1.58, 4.2.1.60, 4.2.1.61
   (R)-3-Hydroxybutanoyl-[acyl-carrier protein] → H2O + But-2-enoyl-[acyl-carrier protein]  (cytosol)

5. Butyryl-[acyl-carrier protein]:malonyl-CoA C-acyltransferase(decarboxylating, oxoacyl- and enoyl-reducing), EC 1.3.1.9
   H+ + NADH + But-2-enoyl-[acyl-carrier protein] → NAD + Butyryl-ACP  (cytosol)
   Genes: contig_8_70852_70085 or contig_46_42295_41393

6. butyryl-[acyl-carrier protein]:malonyl-[acyl-carrier-protein] C-acyltransferase (decarboxylating), EC 2.3.1.179, 2.3.1.41
   H+ + Butyryl-ACP + Malonyl-acyl-carrierprotein- → CO2 + 3-Oxohexanoyl-[acp] + ACP  (cytosol)
   Genes: contig_8_70852_70085 or contig_46_38534_37311 or contig_46_43280_42312

7. 3-hydroxyacyl-[acyl-carrier-protein] dehydratase (n-C4:0), EC 4.2.1.59, 4.2.1.58, 4.2.1.60, 4.2.1.61
   (R)-3-Hydroxyacyl-[acyl-carrier protein] ⇌ H2O + But-2-enoyl-[acyl-carrier protein]  (cytosol)

8. (3R)-3-Hydroxybutanoyl-[acyl-carrier-protein] hydro-lyase, EC 2.3.1.85, 2.3.1.86
   D-3-Hydroxyhexanoyl-[acp] ⇌ H2O + (2E)-Hexenoyl-[acp]  (cytosol)
   Genes: contig_8_70852_70085

9. Hexanoyl-[acyl-carrier protein]:malonyl-CoA C-acyltransferase(decarboxylating, oxoacyl- and enoyl-reducing), EC 1.3.1.9
   H+ + NADH + (2E)-Hexenoyl-[acp] → NAD + Hexanoyl-ACP  (cytosol)
   Genes: contig_8_70852_70085 or contig_46_42295_41393

10. hexanoyl-[acyl-carrier protein]:malonyl-[acyl-carrier-protein] C-acyltransferase (decarboxylating), EC 2.3.1.179, 2.3.1.41
   H+ + Hexanoyl-ACP + Malonyl-acyl-carrierprotein- → CO2 + 3-oxooctanoyl-acp + ACP  (cytosol)
   Genes: contig_8_70852_70085 or contig_46_38534_37311 or contig_46_43280_42312

11. (3R)-3-Hydroxypalmitoyl-[acyl-carrier-protein] hydro-lyase, EC 2.3.1.85, 2.3.1.86
   R-3-hydroxypalmitoyl-acyl-carrierprotein- ⇌ H2O + (2E)-Hexadecenoyl-[acp]  (cytosol)
   Genes: contig_8_70852_70085

12. Hexadecanoyl-[acyl-carrier protein]:malonyl-CoA C-acyltransferase(decarboxylating, oxoacyl- and enoyl-reducing), EC 1.3.1.9
   H+ + NADH + (2E)-Hexadecenoyl-[acp] → NAD + hexadecanoyl-acp  (cytosol)
   Genes: contig_8_70852_70085 or contig_46_42295_41393

13. trans hexadecenoyl-[acp] reductase, EC 1.3.1.9
   H+ + NADH + (2E)-Hexadecenoyl-[acp] → NAD + Palmitoyl-ACP  (cytosol)
   Genes: contig_46_42295_41393

14. 3-oxoacyl-[acyl-carrier-protein] synthase (n-C18:0), EC 2.3.1.179, 2.3.1.41
   H+ + Malonyl-acyl-carrierprotein- + Palmitoyl-ACP → CO2 + ACP + 3-Oxooctadecanoyl-[acyl-carrier protein]  (cytosol)
   Genes: contig_46_38534_37311

15. (3R)-3-Hydroxybutanoyl-[acyl-carrier-protein] hydro-lyase, EC 2.3.1.85, 2.3.1.86
   (R)-3-Hydroxydecanoyl-[acyl-carrier protein] ⇌ H2O + (2E)-Decenoyl-[acp]  (cytosol)
   Genes: contig_8_70852_70085

16. Decanoyl-[acyl-carrier protein]:malonyl-CoA C-acyltransferase(decarboxylating, oxoacyl- and enoyl-reducing), EC 1.3.1.9
   H+ + NADH + (2E)-Decenoyl-[acp] → NAD + Decanoyl-ACP  (cytosol)
   Genes: contig_8_70852_70085 or contig_46_42295_41393

17. Decanoyl-[acyl-carrier protein]:malonyl-[acyl-carrier-protein] C-acyltransferase (decarboxylating), EC 2.3.1.179, 2.3.1.41
   H+ + Decanoyl-ACP + Malonyl-acyl-carrierprotein- → CO2 + 3-oxododecanoyl-acp + ACP  (cytosol)
   Genes: contig_8_70852_70085 or contig_46_38534_37311 or contig_46_43280_42312

18. fatty-acyl-ACP hydrolase, EC 3.1.2.14
   H2O + Decanoyl-ACP → H+ + ACP + Decanoate  (cytosol)

19. (3R)-3-Hydroxybutanoyl-[acyl-carrier-protein] hydro-lyase, EC 2.3.1.85, 2.3.1.86
   (R)-3-Hydroxyoctanoyl-[acyl-carrier protein] → H2O + (2E)-Octenoyl-[acp]  (cytosol)
   Genes: contig_8_70852_70085

20. Octanoyl-[acyl-carrier protein]:malonyl-CoA C-acyltransferase(decarboxylating, oxoacyl- and enoyl-reducing), EC 1.3.1.9
   H+ + NADH + (2E)-Octenoyl-[acp] → NAD + Octanoyl-ACP  (cytosol)
   Genes: contig_8_70852_70085 or contig_46_42295_41393

21. Octanoyl-[acyl-carrier protein]:malonyl-[acyl-carrier-protein] C-acyltransferase (decarboxylating), EC 2.3.1.179, 2.3.1.41
   H+ + Octanoyl-ACP + Malonyl-acyl-carrierprotein- → CO2 + 3-oxodecanoyl-acp + ACP  (cytosol)
   Genes: contig_8_70852_70085 or contig_46_38534_37311 or contig_46_43280_42312

22. fatty-acyl-ACP hydrolase, EC 3.1.2.14
   H2O + Octanoyl-ACP → H+ + ACP + octanoate  (cytosol)

23. (3R)-3-Hydroxypalmitoyl-[acyl-carrier-protein] hydro-lyase, EC 2.3.1.85, 2.3.1.86
   HMA ⇌ H2O + (2E)-Tetradecenoyl-[acp]  (cytosol)
   Genes: contig_8_70852_70085

24. Tetradecanoyl-[acyl-carrier protein]:malonyl-CoA C-acyltransferase(decarboxylating, oxoacyl- and enoyl-reducing), EC 1.3.1.9
   H+ + NADH + (2E)-Tetradecenoyl-[acp] → NAD + Myristoyl-ACP  (cytosol)
   Genes: contig_8_70852_70085 or contig_46_42295_41393

25. Tetradecanoyl-[acyl-carrier protein]:malonyl-[acyl-carrier-protein] C-acyltransferase (decarboxylating), EC 2.3.1.179, 2.3.1.41
   H+ + Myristoyl-ACP + Malonyl-acyl-carrierprotein- → CO2 + 3-oxohexadecanoyl-acp + ACP  (cytosol)
   Genes: contig_8_70852_70085 or contig_46_38534_37311 or contig_46_43280_42312

26. fatty-acyl-ACP hydrolase, EC 3.1.2.14
   H2O + Myristoyl-ACP → H+ + ACP + Myristic acid  (cytosol)

27. acyl-[acyl-carrier-protein]:NAD+ oxidoreductase, EC 1.3.1.9
   H+ + NADH + trans-2,3-Dehydroacyl-[acyl-carrier protein] → NAD + Acyl-[acyl-carrier protein]  (cytosol)
   Genes: contig_46_42295_41393

28. (3R)-3-Hydroxypalmitoyl-[acyl-carrier protein] hydro-lyase, EC 4.2.1.59, 4.2.1.58, 4.2.1.60, 4.2.1.61
   R-3-hydroxypalmitoyl-acyl-carrierprotein- ⇌ H2O + 2-Hexadecenoyl-[acyl-carrier protein]  (cytosol)

29. rxn07579, EC 1.3.1.9
   H+ + NADH + (2E)-Octadecenoyl-[acp] → NAD + Stearoyl-[acyl-carrier protein]  (cytosol)
   Genes: contig_46_42295_41393

30. RXN-9548, EC 3.1.2.14
   H2O + Stearoyl-[acyl-carrier protein] → H+ + ACP + ocdca  (cytosol)

31. 3-hydroxyacyl-[acyl-carrier-protein] dehydratase (n-C12:1), EC 4.2.1.59, 4.2.1.58, 4.2.1.60, 4.2.1.61
   (R)-3-hydroxy-cis-dodec-5-enoyl-[acyl-carrier protein] → H2O + trans-3-cis-5-dodecenoyl-[acyl-carrier protein]  (cytosol)

32. enoyl-[acyl-carrier-protein] reductase (NADH) (n-C12:1), EC 1.3.1.9
   H+ + NADH + trans-3-cis-5-dodecenoyl-[acyl-carrier protein] ⇌ NAD + cis-dodec-5-enoyl-[acyl-carrier protein]  (cytosol)
   Genes: contig_46_42295_41393

33. 3-oxoacyl-[acyl-carrier-protein] synthase (n-C14:1), EC 2.3.1.179, 2.3.1.41
   H+ + Malonyl-acyl-carrierprotein- + cis-dodec-5-enoyl-[acyl-carrier protein] → CO2 + ACP + 3-oxo-cis-myristol-7-eoyl-[acyl-carrier protein]  (cytosol)
   Genes: contig_46_38534_37311

34. 3-hydroxyacyl-[acyl-carrier-protein] dehydratase (n-C14:1), EC 4.2.1.59, 4.2.1.58, 4.2.1.60, 4.2.1.61
   (R)-3-hydroxy-cis-myristol-7-eoyl-[acyl-carrier protein] → H2O + trans-3-cis-7-myristoleoyl-[acyl-carrier protein]  (cytosol)

35. enoyl-[acyl-carrier-protein] reductase (NADH) (n-C14:1), EC 1.3.1.9
   H+ + NADH + trans-3-cis-7-myristoleoyl-[acyl-carrier protein] ⇌ NAD + Tetradecenoyl-ACP  (cytosol)
   Genes: contig_46_42295_41393

36. 3-oxoacyl-[acyl-carrier-protein] synthase (n-C16:1), EC 2.3.1.179, 2.3.1.41
   H+ + Malonyl-acyl-carrierprotein- + Tetradecenoyl-ACP → CO2 + ACP + 3-oxo-cis-palm-9-eoyl-[acyl-carrier protein]  (cytosol)
   Genes: contig_46_38534_37311

37. 3-hydroxyacyl-[acyl-carrier-protein] dehydratase (n-C16:1), EC 4.2.1.59, 4.2.1.58, 4.2.1.60, 4.2.1.61
   (R)-3-hydroxy-cis-palm-9-eoyl-[acyl-carrier protein] → H2O + trans-3-cis-9-palmitoleoyl-[acyl-carrier protein]  (cytosol)

38. enoyl-[acyl-carrier-protein] reductase (NADH) (n-C16:1), EC 1.3.1.9
   H+ + NADH + trans-3-cis-9-palmitoleoyl-[acyl-carrier protein] ⇌ NAD + Hexadecenoyl-ACP  (cytosol)
   Genes: contig_46_42295_41393

39. 3-oxoacyl-[acyl-carrier-protein] synthase (n-C18:1), EC 2.3.1.179, 2.3.1.41
   H+ + Malonyl-acyl-carrierprotein- + Hexadecenoyl-ACP → CO2 + ACP + 3-oxo-cis-vacc-11-enoyl-[acyl-carrier protein]  (cytosol)
   Genes: contig_46_38534_37311

40. 3-hydroxyacyl-[acyl-carrier-protein] dehydratase (n-C18:0), EC 4.2.1.59, 4.2.1.58, 4.2.1.60, 4.2.1.61
   R-3-Hydroxyoctadecanoyl-acyl-carrierprotein- → H2O + trans-octadec-2-enoyl-[acyl-carrier protein]  (cytosol)

41. 3-hydroxyacyl-[acyl-carrier-protein] dehydratase (n-C18:1), EC 4.2.1.59, 4.2.1.58, 4.2.1.60, 4.2.1.61
   (R)-3-hydroxy-cis-vacc-11-enoyl-[acyl-carrier protein] → H2O + trans-3-cis-11-vacceoyl-[acyl-carrier protein]  (cytosol)

42. enoyl-[acyl-carrier-protein] reductase (NADH) (n-C18:1), EC 1.3.1.9
   H+ + NADH + trans-3-cis-11-vacceoyl-[acyl-carrier protein] ⇌ NAD + Octadecenoyl-ACP  (cytosol)
   Genes: contig_46_42295_41393

43. 3-oxoacyl-[acyl-carrier-protein] synthase (n-C12:1), EC 2.3.1.179, 2.3.1.41
   H+ + Malonyl-acyl-carrierprotein- + cis-dec-3-enoyl-[acyl-carrier protein] → CO2 + ACP + 3-oxo-cis-dodec-5-enoyl-[acyl-carrier protein]  (cytosol)
   Genes: contig_46_38534_37311

44. fatty-acyl-ACP hydrolase, EC 3.1.2.14
   H2O + Octadecanoyl-ACP → H+ + ACP + ocdca  (cytosol)

45. b-ketoacyl synthetase (Iso-C14:0), EC 2.3.1.179, 2.3.1.41
   12 H+ + 8 NADPH + 4 Malonyl-acyl-carrierprotein- + Iso-C6:0 ACP → 4 H2O + 4 CO2 + 8 NADP + 4 ACP + Iso-C14:0 ACP  (cytosol)
   Genes: contig_46_38534_37311

46. b-ketoacyl synthetase (Iso-C15:0), EC 2.3.1.179, 2.3.1.41
   12 H+ + 8 NADPH + 4 Malonyl-acyl-carrierprotein- + Iso-C7:0 ACP → 4 H2O + 4 CO2 + 8 NADP + 4 ACP + iso-C15:0 ACP  (cytosol)
   Genes: contig_46_38534_37311

47. b-ketoacyl synthetase (C15:0), EC 2.3.1.179, 2.3.1.41
   15 H+ + 10 NADPH + 5 Malonyl-acyl-carrierprotein- + Fatty Acid (n-C5:0 ACP) → 5 H2O + 5 CO2 + 10 NADP + 5 ACP + pentadecanoyl-ACP (n-C15:0ACP)  (cytosol)
   Genes: contig_46_38534_37311

48. b-ketoacyl synthetase (Iso-C16:0), EC 2.3.1.179, 2.3.1.41
   15 H+ + 10 NADPH + 5 Malonyl-acyl-carrierprotein- + Iso-C6:0 ACP → 5 H2O + 5 CO2 + 10 NADP + 5 ACP + Iso-C16:0 ACP  (cytosol)
   Genes: contig_46_38534_37311

49. b-ketoacyl synthetase (C17:0), EC 2.3.1.179, 2.3.1.41
   18 H+ + 12 NADPH + 6 Malonyl-acyl-carrierprotein- + Fatty Acid (n-C5:0 ACP) → 6 H2O + 6 CO2 + 12 NADP + 6 ACP + heptadecanoyl-ACP (n-C17:0ACP)  (cytosol)
   Genes: contig_46_38534_37311

50. MALONYL-ACPDECARBOX-RXN, EC 2.3.1.179, 2.3.1.41
   H+ + Malonyl-acyl-carrierprotein- → CO2 + Acetyl-ACP  (cytosol)
   Genes: contig_46_38534_37311

51. Acyl-[acyl-carrier-protein]:malonyl-[acyl-carrier-protein] C-acyltransferase (decarboxylating), EC 2.3.1.179, 2.3.1.41
   H+ + Malonyl-acyl-carrierprotein- + Acetyl-ACP → CO2 + Acetoacetyl-ACP + ACP  (cytosol)
   Genes: contig_8_70852_70085 or contig_46_38534_37311 or contig_46_43280_42312